Purine and Pyrimidine Biosynthesis in Weissella koreensis KACC 15510
Subsystem of EMBL GEMs Weissella koreensis KACC 15510, a genome-scale metabolic model of Weissella koreensis KACC 15510. It holds 13 reactions and 8 genes.
The model file names no subsystems; reactions are grouped by the subsystem or pathway that their identifiers have in BiGG, VMH, KEGG or MetaCyc, so a group may be only a fragment of its pathway.

1. Phosphoribosylaminoimidazole carboxylase (mutase rxn) (AIRC3), EC 5.4.99.18
   5-amino-1-(5-phospho-D-ribosyl)imidazole-4-carboxylate ⇌ 5-phosphoribosyl-5-carboxyaminoimidazole  (cytosol)

2. Aminoimidazole riboside kinase (AIRSK)
   ATP + Aminoimidazole-riboside → ADP + 5-amino-1-(5-phospho-D-ribosyl)imidazole + H+  (cytosol)

3. Phosphoribosylaminoimidazole carboxylase (AIRC2), EC 6.3.4.18
   5-amino-1-(5-phospho-D-ribosyl)imidazole + ATP + Bicarbonate → 5-phosphoribosyl-5-carboxyaminoimidazole + ADP + H+ + Phosphate  (cytosol)
   Genes: WKK_RS05760

4. CTP synthase (glutamine) (CTPS2), EC 6.3.4.2
   ATP + L-Glutamine + H2O + UTP → ADP + CTP + L-Glutamate + 2 H+ + Phosphate  (cytosol)
   Genes: WKK_RS02395

5. GMP synthase (GMPS2), EC 6.3.5.2
   ATP + L-Glutamine + H2O + Xanthosine 5'-phosphate → AMP + L-Glutamate + GMP + 2 H+ + Diphosphate  (cytosol)
   Genes: guaA

6. Guanylate kinase  GMPdATP (GK2), EC 2.7.4.8
   DATP + GMP ⇌ DADP + GDP  (cytosol)
   Genes: gmk or WKK_RS02150

7. GMP reductase (GMPR), EC 1.7.1.7
   GMP + 2 H+ + NADPH → IMP + NADP+ + Ammonium  (cytosol)
   Genes: WKK_RS00390

8. Adenylosuccinate synthase (ADSS), EC 6.3.4.4
   L-Aspartate + GTP + IMP → N6-(1,2-Dicarboxyethyl)-AMP + GDP + 2 H+ + Phosphate  (cytosol)
   Genes: WKK_RS04855

9. Adenylsuccinate lyase (ADSL1r), EC 4.3.2.2
   N6-(1,2-Dicarboxyethyl)-AMP ⇌ AMP + Fumarate  (cytosol)
   Genes: purB

10. Adenylosuccinate lyase (ADSL2r), EC 4.3.2.2
   (S)-2-[5-Amino-1-(5-phospho-D-ribosyl)imidazole-4-carboxamido]succinate ⇌ 5-Amino-1-(5-Phospho-D-ribosyl)imidazole-4-carboxamide + Fumarate  (cytosol)
   Genes: purB

11. Phosphoribosylaminoimidazolecarboxamide formyltransferase (AICART), EC 2.1.2.3
   10-Formyltetrahydrofolate + 5-Amino-1-(5-Phospho-D-ribosyl)imidazole-4-carboxamide ⇌ 5-Formamido-1-(5-phospho-D-ribosyl)imidazole-4-carboxamide + 5,6,7,8-Tetrahydrofolate  (cytosol)

12. IMP cyclohydrolase (IMPC), EC 3.5.4.10
   H2O + IMP ⇌ 5-Formamido-1-(5-phospho-D-ribosyl)imidazole-4-carboxamide  (cytosol)

13. Phosphoribosylaminoimidazolesuccinocarboxamide synthase (PRASCSi), EC 6.3.2.6
   5-amino-1-(5-phospho-D-ribosyl)imidazole-4-carboxylate + L-Aspartate + ATP → (S)-2-[5-Amino-1-(5-phospho-D-ribosyl)imidazole-4-carboxamido]succinate + ADP + H+ + Phosphate  (cytosol)

Genes: purB, WKK_RS04855, WKK_RS05760, WKK_RS02395, gmk, WKK_RS02150, WKK_RS00390, guaA